all_models_refined (auz107/DS_Lab): Amino Acid Metabolism
Organism: Dehalococcoides mccartyi
138 reactions and 131 genes.

- L Alanine ⇌ D Alanine in the cytosol. alanine racemase (EC 5.1.1.1), no gene assigned.
- 2 D Alanine + ATP ⇌ ADP + D Alanyl D alanine + H + Phosphate in the cytosol. D alanine D alanine ligase reversible, encoded by 154.
- L Alanine + ATP + tRNA Ala HOX → L Alanyl tRNA Ala + AMP + Diphosphate in the cytosol. Alanyl tRNA synthetase (EC 6.1.1.7), encoded by 14.
- 3 Fumarylpyruvate + H2O → Fumarate + H + Pyruvate in the cytosol. 3 Fumarylpyruvate acylhydrolase, encoded by 325.
- N omega L Arginino succinate ⇌ L Arginine + Fumarate in the cytosol. argininosuccinate lyase (EC 4.3.2.1), encoded by 335.
- L Arginine + H → Agmatine + CO2 in the cytosol. arginine decarboxylase (EC 4.1.1.19), encoded by 124.
- Agmatine + H2O → Putrescine + Urea in the cytosol. agmatinase (EC 3.5.3.11), no gene assigned.
- 2 Putrescine → Homospermidine + Ammonium in the cytosol. Homospermidine synthase (EC 2.5.1.44), no gene assigned.
- L Arginine + ATP + tRNA Arg HOX → AMP + L Arginyl tRNA Arg + Diphosphate in the cytosol. Arginyl tRNA synthetase (EC 6.1.1.19), encoded by 337.
- 2 Oxobutanoate + H + Pyruvate → S 2 Aceto 2 hydroxybutanoate + CO2 in the cytosol. 2 aceto 2 hydroxybutanoate synthase (EC 2.2.1.6), encoded by 222 and 223.
- S 2 Aceto 2 hydroxybutanoate + H + Nicotinamide adenine dinucleotide phosphate reduced ⇌ R 2 3 Dihydroxy 3 methylpentanoate + Nicotinamide adenine dinucleotide phosphate in the cytosol. ketol acid reductoisomerase 2 Acetolactate (EC 1.1.1.86), encoded by 221.
- R 2 3 Dihydroxy 3 methylpentanoate → S 3 Methyl 2 oxopentanoate + H2O in the cytosol. Dihydroxy acid dehydratase 2 3 dihydroxy 3 methylpentanoate (EC 4.2.1.9), encoded by 224.
- 2 Oxoglutarate + L Isoleucine ⇌ S 3 Methyl 2 oxopentanoate + L Glutamate in the cytosol. isoleucine transaminase (EC 2.6.1.42), encoded by 5.
- S 3 Methyl 2 oxopentanoate + Coenzyme A + Nicotinamide adenine dinucleotide → 2 Methylbutanoyl CoA + CO2 + Nicotinamide adenine dinucleotide reduced in the cytosol. 2 oxoisovalerate dehydrogenase acylating 3 methyl 2 oxopentanoate (EC 1.2.1, 1.2.1.25), no gene assigned.
- Acetyl CoA + L Glutamate → N Acetyl L glutamate + Coenzyme A + H in the cytosol. N acetylglutamate synthase (EC 2.3.1.1), encoded by 331 or (100 or 119).
- N Acetyl L glutamate + ATP → N Acetyl L glutamyl 5 phosphate + ADP in the cytosol. acetylglutamate kinase (EC 2.7.2.8), encoded by 332.
- N Acetyl L glutamate 5 semialdehyde + Nicotinamide adenine dinucleotide phosphate + Phosphate ⇌ N Acetyl L glutamyl 5 phosphate + H + Nicotinamide adenine dinucleotide phosphate reduced in the cytosol. N acetyl g glutamyl phosphate reductase (EC 1.2.1.38), encoded by 405.
- N2 Acetyl L ornithine + L Glutamate ⇌ N Acetyl L glutamate + L Ornithine in the cytosol. ornithine transacetylase (EC 2.3.1.35), encoded by 331.
- Carbamoyl phosphate + L Ornithine ⇌ L Citrulline + H + Phosphate in the cytosol. ornithine carbamoyltransferase (EC 2.1.3.3), encoded by 362.
- L Aspartate + ATP + L Citrulline → AMP + N omega L Arginino succinate + H + Diphosphate in the cytosol. argininosuccinate synthase (EC 6.3.4.5), encoded by 334.
- H + L Ornithine → CO2 + Putrescine in the cytosol. ornithine decarboxylase (EC 4.1.1.17), encoded by 124.
- 2 Oxoglutarate + L Ornithine → L Glutamate 5 semialdehyde + L Glutamate in the cytosol. ornithine transaminase (EC 2.6.1.13), encoded by 333.
- L Glutamate 5 semialdehyde ⇌ 1 Pyrroline 5 carboxylate + H2O + H in the cytosol. L glutamate 5 semialdehyde dehydratase spontaneous, no gene assigned.
- 1 Pyrroline 5 carboxylate + 2 H + Nicotinamide adenine dinucleotide phosphate reduced → Nicotinamide adenine dinucleotide phosphate + L Proline in the cytosol. pyrroline 5 carboxylate reductase (EC 1.5.1.2), encoded by 45.
- ATP + L Proline + tRNA Pro HOX → AMP + Diphosphate + L Prolyl tRNA Pro in the cytosol. Prolyl tRNA synthetase (EC 6.1.1.15), encoded by 56.
- N2 Acetyl L ornithine + 2 Oxoglutarate ⇌ N Acetyl L glutamate 5 semialdehyde + L Glutamate in the cytosol. acetylornithine transaminase (EC 2.6.1.11), encoded by 333.
- 2 Oxoglutarate + L Alanine ⇌ L Glutamate + Pyruvate in the cytosol. L alanine transaminase (EC 2.6.1.2), encoded by 351.
- 2 Oxoglutarate + L Aspartate ⇌ L Glutamate + Oxaloacetate in the cytosol. aspartate transaminase, encoded by 190 or 139 or 351.
- LL 2 6 Diaminoheptanedioate + 2 Oxoglutarate ⇌ L Glutamate + H2O + H + 2 3 4 5 Tetrahydrodipicolinate in the cytosol. LL Diaminopimelate aminotransferase, encoded by 190.
- ATP + L Glutamate + Ammonium → ADP + L Glutamine + H + Phosphate in the cytosol. glutamine synthetase (EC 6.3.1.2), encoded by 290 or 454.
- Chorismate + L Glutamine → Anthranilate + L Glutamate + H + Pyruvate in the cytosol. anthranilate synthase, encoded by 373 and 374.
- Anthranilate + 5 Phospho alpha D ribose 1 diphosphate → Diphosphate + N 5 Phospho D ribosyl anthranilate in the cytosol. anthranilate phosphoribosyltransferase (EC 2.4.2.18), encoded by 28 or 375.
- N 5 Phospho D ribosyl anthranilate ⇌ 1 2 Carboxyphenylamino 1 deoxy D ribulose 5 phosphate in the cytosol. phosphoribosylanthranilate isomerase (EC 5.3.1.24), encoded by 377.
- 1 2 Carboxyphenylamino 1 deoxy D ribulose 5 phosphate + H → C 3 Indolyl glycerol 3 phosphate + CO2 + H2O in the cytosol. indole 3 glycerol phosphate synthase (EC 4.1.1.48), encoded by 376.
- C 3 Indolyl glycerol 3 phosphate + L Serine → Glyceraldehyde 3 phosphate + H2O + L Tryptophan in the cytosol. tryptophan synthase indoleglycerol phosphate (EC 4.2.1.20), encoded by 380 and (379 or 287).
- ATP + tRNA Trp HOX + L Tryptophan → AMP + Diphosphate + L Tryptophanyl tRNA Trp in the cytosol. Tryptophanyl tRNA synthetase (EC 6.1.1.2), encoded by 352.
- ATP + L Glutamate → ADP + L Glutamate 5 phosphate in the cytosol. glutamate 5 kinase (EC 2.7.2.11), encoded by 341.
- ATP + L Glutamate + tRNA Glu HOX → AMP + L Glutamyl tRNA Glu + Diphosphate in the cytosol. Glutamyl tRNA synthetase (EC 6.1.1, 6.1.1.17, 6.1.1.24), encoded by 357.
- ATP + L Glutamine + L Glutamyl tRNA Glu + H2O → ADP + L Glutaminyl tRNA Gln + L Glutamate + H + Phosphate in the cytosol. glutaminyl tRNA synthase glutamine hydrolysing, encoded by 349 and 350 and 390.
- L Glutamate + 3 Imidazol 4 yl 2 oxopropyl phosphate → 2 Oxoglutarate + H + L Histidinol phosphate in the cytosol. histidinol phosphate transaminase (EC 2.6.1.9), encoded by 231.
- 2 Oxoglutarate + L Glutamine + H + Nicotinamide adenine dinucleotide phosphate reduced → 2 L Glutamate + Nicotinamide adenine dinucleotide phosphate in the cytosol. glutamate synthase NADPH (EC 1.4.1.13), encoded by (26 or 295 or 244) or ((292 and 293) or 11).
- 2 Oxoglutarate + L Leucine ⇌ 4 Methyl 2 oxopentanoate + L Glutamate in the cytosol. leucine transaminase (EC 2.6.1.42, 2.6.1.6, 2.6.1.67), encoded by 5.
- 4 Methyl 2 oxopentanoate + Coenzyme A + Nicotinamide adenine dinucleotide ⇌ CO2 + Isovaleryl CoA + Nicotinamide adenine dinucleotide reduced in the cytosol. 2 oxoisovalerate dehydrogenase acylating 4 methyl 2 oxopentaoate, no gene assigned.
- 2 Oxoglutarate + L Phenylalanine ⇌ L Glutamate + Phenylpyruvate in the cytosol. phenylalanine transaminase (EC 2.6.1.1, 2.6.1.5, 2.6.1.57), encoded by 231.
- 3 Phosphohydroxypyruvate + L Glutamate ⇌ 2 Oxoglutarate + O Phospho L serine in the cytosol. 3 phosphoserine aminotransferase, encoded by 146.
- Acetyl CoA + 2 Oxoglutarate + H2O → Coenzyme A + H + Homocitrate in the cytosol. homocitrate synthase, encoded by 404.
- L Saccharopine + H2O + Nicotinamide adenine dinucleotide ⇌ 2 Oxoglutarate + H + L Lysine + Nicotinamide adenine dinucleotide reduced in the cytosol. saccharopine dehydrogenase NAD L lysine forming (EC 1.5.1.7), encoded by 4.
- 2 Oxoglutarate + N Succinyl LL 2 6 diaminoheptanedioate ⇌ L Glutamate + N Succinyl 2 L amino 6 oxoheptanedioate in the cytosol. succinyldiaminopimelate transaminase (EC 2.6.1.17), encoded by 333.
- 2 Oxoglutarate + L Tyrosine ⇌ 3 4 Hydroxyphenyl pyruvate + L Glutamate in the cytosol. tyrosine transaminase (EC 2.6.1.1, 2.6.1.5, 2.6.1.57), encoded by 231.
- 2 Oxoglutarate + L Valine ⇌ 3 Methyl 2 oxobutanoate + L Glutamate in the cytosol. valine transaminase (EC 2.6.1.42, 2.6.1.6), encoded by 5.
- 3 Methyl 2 oxobutanoate + Acetyl CoA + H2O → 3 Carboxy 3 hydroxy 4 methylpentanoate + Coenzyme A + H in the cytosol. 2 isopropylmalate synthase (EC 2.3.3.13), encoded by 220 or 216.
- 2 Isopropylmaleate + H2O ⇌ 3 Carboxy 3 hydroxy 4 methylpentanoate in the cytosol. 2 isopropylmalate hydratase (EC 4.2.1.33), encoded by 93 and 94 and 218 and 219.
- 3 Methyl 2 oxobutanoate + Coenzyme A + Nicotinamide adenine dinucleotide → CO2 + Isobutyryl CoA + Nicotinamide adenine dinucleotide reduced in the cytosol. 2 oxoisovalerate dehydrogenase acylating 3 methyl 2 oxobutanoate (EC 1.2.1.25), no gene assigned.
- L Lysine ⇌ 3S 3 6 Diaminohexanoate in the cytosol. lysine 2 3 aminomutase (EC 5.4.3.2), encoded by 153 or 48.
- ATP + L Lysine + tRNA Lys HOX → AMP + L Lysine tRNA Lys + Diphosphate in the cytosol. Lysyl tRNA synthetase (EC 6.1.1.6), encoded by 141 or 247.
- H2O + O Phospho L serine → Phosphate + L Serine in the cytosol. phosphoserine phosphatase L serine (EC 3.1.3.3), encoded by 324.
- L Serine + 5 6 7 8 Tetrahydrofolate ⇌ Glycine + H2O + 5 10 Methylenetetrahydrofolate in the cytosol. glycine hydroxymethyltransferase, encoded by 87.
- ATP + Glycine + tRNA Gly HOX → AMP + Glycyl tRNA Gly + Diphosphate in the cytosol. Glycyl tRNA synthetase (EC 6.1.1.14), encoded by 206.
- L Threonine ⇌ Acetaldehyde + Glycine in the cytosol. threonine aldolase (EC 4.1.2.48, 4.1.2.5), encoded by 415.
- 2 H + 5 10 Methylenetetrahydrofolate + Nicotinamide adenine dinucleotide phosphate reduced → 5 Methyltetrahydrofolate + Nicotinamide adenine dinucleotide phosphate in the cytosol. 5 10 methylenetetrahydrofolate reductase NADP, no gene assigned.
- 5 Methyltetrahydrofolate + L Homocysteine → H + L Methionine + 5 6 7 8 Tetrahydrofolate in the cytosol. methionine synthase (EC 2.1.1.13), no gene assigned.
- ATP + H2O + L Methionine → S Adenosyl L methionine + Phosphate + Diphosphate in the cytosol. methionine adenosyltransferase (EC 2.5.1.6), encoded by 115.
- Hydrogen peroxide + L Methionine → H2O + L Methionine S oxide in the cytosol. L methionine S oxide reductase H2O2, encoded by 438 or 330.
- L Methionine S oxide + Reduced thioredoxin → H2O + L Methionine + Oxidized thioredoxin in the cytosol. L methionine S oxide reductase trdrd (EC 1.8.4.13, 1.8.4.14), encoded by 438 or 330.
- ATP + L Methionine + tRNA Met HOX → AMP + L Methionyl tRNA Met + Diphosphate in the cytosol. Methionyl tRNA synthetase (EC 6.1.1.10), encoded by 66.
- 10 Formyltetrahydrofolate + L Methionyl tRNA Met → N Formylmethionyl tRNA + 5 6 7 8 Tetrahydrofolate in the cytosol. Methionyl tRNA formyltransferase (EC 2.1.2.9), encoded by 411.
- ATP + Formate + 5 6 7 8 Tetrahydrofolate ⇌ 10 Formyltetrahydrofolate + ADP + Phosphate in the cytosol. formate tetrahydrofolate ligase, encoded by 175.
- Adenosine 5 phosphosulfate + Reduced thioredoxin ⇌ AMP + 2 H + Sulfite + Oxidized thioredoxin in the cytosol. adenosine 5 phosphosulfate reductase, no gene assigned.
- 3 H2O + Hydrogen sulfide + 3 Nicotinamide adenine dinucleotide phosphate ⇌ 4 H + 3 Nicotinamide adenine dinucleotide phosphate reduced + Sulfite in the cytosol. sulfite reductase NADPH2 (EC 1.8.1.2), no gene assigned.
- Acetyl CoA + L Serine ⇌ O Acetyl L serine + Coenzyme A in the cytosol. serine O acetyltransferase (EC 2.3.1.30), encoded by 398.
- O Acetyl L serine + Hydrogen sulfide → Acetate + L Cysteine in the cytosol. cysteine synthase (EC 2.5.1.47, 2.5.1.65), encoded by 299.
- O Acetyl L homoserine + Hydrogen sulfide ⇌ Acetate + L Homocysteine in the cytosol. O Acetyl L homoserine acetate lyase adding methanethiol, no gene assigned.
- ATP + L Cysteine + tRNA Cys HOX → AMP + L Cysteinyl tRNA Cys + Diphosphate in the cytosol. Cysteinyl tRNA synthetase (EC 6.1.1.15, 6.1.1.16), encoded by 18.
- L Serine ⇌ Ammonium + Pyruvate in the cytosol. L serine deaminase, encoded by 320.
- H + 2 Pyruvate → S 2 Acetolactate + CO2 in the cytosol. acetolactate synthase Also catalyzes ACHBS (EC 2.2.1.6), encoded by 222 and 223.
- R 2 3 Dihydroxy 3 methylbutanoate + Nicotinamide adenine dinucleotide phosphate ⇌ S 2 Acetolactate + H + Nicotinamide adenine dinucleotide phosphate reduced in the cytosol. ketol acid reductoisomerase 2 3 dihydroxy 3 methylbutanoate (EC 1.1.1.383, 1.1.1.86), encoded by 221.
- Acetyl CoA + H2O + H + Pyruvate ⇌ 3R citramalate + Coenzyme A in the cytosol. R citramalate synthase, encoded by 216.
- 3R citramalate ⇌ Citraconate + H2O in the cytosol. Isopropylmalate isomerase, encoded by 93 and 94 and 218 and 219.
- Citraconate + H2O ⇌ D erythro 3 Methylmalate in the cytosol. Isopropylmalate isomerase, encoded by 93 and 94 and 218 and 219.
- D erythro 3 Methylmalate + Nicotinamide adenine dinucleotide ⇌ 2 Oxobutanoate + CO2 + 2 H + Nicotinamide adenine dinucleotide reduced in the cytosol. Isopropylmalate dehydrogenase, encoded by 217.
- L Aspartate 4 semialdehyde + Pyruvate → 2 3 Dihydrodipicolinate + 2 H2O + H in the cytosol. dihydrodipicolinate synthase, encoded by 277.
- 2 3 Dihydrodipicolinate + H + Nicotinamide adenine dinucleotide phosphate reduced → Nicotinamide adenine dinucleotide phosphate + 2 3 4 5 Tetrahydrodipicolinate in the cytosol. dihydrodipicolinate reductase NADPH (EC 1.3.1.26), encoded by 275.
- H2O + Succinyl CoA + 2 3 4 5 Tetrahydrodipicolinate → Coenzyme A + N Succinyl 2 L amino 6 oxoheptanedioate in the cytosol. tetrahydropicolinate succinylase (EC 2.3.1.117), encoded by 121.
- ATP + L Serine + tRNA Ser HOX → AMP + Diphosphate + L Seryl tRNA Ser in the cytosol. Seryl tRNA synthetase (EC 6.1.1.11), encoded by 140.
- H2O + L Histidinol phosphate → L Histidinol + Phosphate in the cytosol. histidinol phosphatase (EC 3.1.3.15), encoded by 424.
- H2O + L Histidinol + 2 Nicotinamide adenine dinucleotide → 3 H + L Histidine + 2 Nicotinamide adenine dinucleotide reduced in the cytosol. histidinol dehydrogenase (EC 1.1.1.23), encoded by 232.
- ATP + L Histidine + tRNA His HOX → AMP + L Histidyl tRNA His + Diphosphate in the cytosol. Histidyl tRNA synthetase (EC 6.1.1.21), encoded by 3 or 234.
- ATP + L Glutamine + tRNA Gln HOX → AMP + L Glutaminyl tRNA Gln + Diphosphate in the cytosol. Glutaminyl tRNA synthetase (EC 6.1.1.18), encoded by 357.
- L Glutamine + 5 5 phospho 1 deoxyribulos 1 ylamino methylideneamino 1 5 phosphoribosyl imidazole 4 carboxamide → 5 Amino 1 5 Phospho D ribosyl imidazole 4 carboxamide + D erythro 1 Imidazol 4 yl glycerol 3 phosphate + L Glutamate + 2 H in the cytosol. Imidazole glycerol 3 phosphate synthase (EC 2.4.2.-, 4.1.3.-, 4.3.2.), encoded by 294 or 273 or 297.
- D erythro 1 Imidazol 4 yl glycerol 3 phosphate + H → H2O + 3 Imidazol 4 yl 2 oxopropyl phosphate in the cytosol. imidazoleglycerol phosphate dehydratase (EC 4.2.1.19), encoded by 230.
- R 2 3 Dihydroxy 3 methylpentanoate → R 2 Oxo 3 methylpentanoate + H2O in the cytosol. dihydroxy acid dehydratase 2 3 dihydroxy 3 methylpentanoate, encoded by 224.
- L Aspartate + ATP + Ammonium → AMP + L Asparagine + H + Diphosphate in the cytosol. asparagine synthetase (EC 6.3.1.1, 6.3.5.4), encoded by 42.
- L Aspartate + ATP ⇌ 4 Phospho L aspartate + ADP in the cytosol. aspartate kinase (EC 2.7.2.4), encoded by 407.
- L Aspartate 4 semialdehyde + Nicotinamide adenine dinucleotide phosphate + Phosphate ⇌ 4 Phospho L aspartate + H + Nicotinamide adenine dinucleotide phosphate reduced in the cytosol. aspartate semialdehyde dehydrogenase (EC 1.2.1.11), encoded by 276.
- L Aspartate → Fumarate + Ammonium in the cytosol. L aspartase (EC 4.3.1.1), encoded by 335.
- L Aspartate + ATP + tRNA Asp HOX → AMP + L Aspartyl tRNA Asp + Diphosphate in the cytosol. Aspartyl tRNA synthetase (EC 6.1.1.12, 6.1.1.23), encoded by 177.
- ATP + 5 Phospho alpha D ribose 1 diphosphate → Diphosphate + 1 5 Phosphoribosyl ATP in the cytosol. ATP phosphoribosyltransferase (EC 2.4.2.17), encoded by 233.
- H2O + 1 5 Phosphoribosyl ATP → H + Diphosphate + 1 5 Phosphoribosyl AMP in the cytosol. phosphoribosyl ATP pyrophosphatase (EC 3.6.1.31), encoded by 347.
- H2O + H + 1 5 Phosphoribosyl AMP → 1 5 Phosphoribosyl 5 5 phosphoribosylamino methylideneaminoimidazole 4 carboxamide in the cytosol. phosphoribosyl AMP cyclohydrolase (EC 3.5.4.19), encoded by 347.
- 1 5 Phosphoribosyl 5 5 phosphoribosylamino methylideneaminoimidazole 4 carboxamide ⇌ 5 5 phospho 1 deoxyribulos 1 ylamino methylideneamino 1 5 phosphoribosyl imidazole 4 carboxamide in the cytosol. 1 5 phosphoribosyl 5 5 phosphoribosylamino methylideneamino imidazole 4 carboxamide isomerase (EC 5.3.1.16), encoded by 348.
- D Erythrose 4 phosphate + H2O + Phosphoenolpyruvate → 2 Dehydro 3 deoxy D arabino heptonate 7 phosphate + Phosphate in the cytosol. 3 deoxy D arabino heptulosonate 7 phosphate synthetase, encoded by 110 or 378.
- 2 Dehydro 3 deoxy D arabino heptonate 7 phosphate → 3 Dehydroquinate + Phosphate in the cytosol. 3 dehydroquinate synthase (EC 4.2.3.4), encoded by 109 or 72.
- 3 Dehydroquinate ⇌ 3 Dehydroshikimate + H2O in the cytosol. 3 dehydroquinate dehydratase, encoded by 108.
- 3 Dehydroshikimate + H + Nicotinamide adenine dinucleotide phosphate reduced ⇌ Nicotinamide adenine dinucleotide phosphate + Shikimate in the cytosol. shikimate dehdrogenase, encoded by 107.
- ATP + Shikimate → ADP + H + Shikimate 5 phosphate in the cytosol. shikimate kinase (EC 2.7.1.71), encoded by 106.
- Phosphoenolpyruvate + Shikimate 5 phosphate ⇌ 5 O 1 Carboxyvinyl 3 phosphoshikimate + Phosphate in the cytosol. 3 phosphoshikimate 1 carboxyvinyltransferase (EC 2.5.1.19), encoded by 105.
- 5 O 1 Carboxyvinyl 3 phosphoshikimate → Chorismate + Phosphate in the cytosol. chorismate synthase (EC 4.2.3.5), encoded by 104.
- Chorismate → Prephenate in the cytosol. chorismate mutase (EC 5.4.99.5), encoded by 103 or 389.
- Nicotinamide adenine dinucleotide + Prephenate → 3 4 Hydroxyphenyl pyruvate + CO2 + Nicotinamide adenine dinucleotide reduced in the cytosol. prephenate dehydrogenase (EC 1.3.1.12), encoded by 102.
- H + Prephenate → CO2 + H2O + Phenylpyruvate in the cytosol. prephenate dehydratase (EC 4.2.1.51, 4.2.1.91), encoded by 103 or 389.
- R 2 3 Dihydroxy 3 methylbutanoate → 3 Methyl 2 oxobutanoate + H2O in the cytosol. dihydroxy acid dehydratase 2 3 dihydroxy 3 methylbutanoate (EC 4.2.1.9), encoded by 224.
- N Formyl L methionine + H2O → Formate + L Methionine in the cytosol. formylmethionine deformylase (EC 3.5.1.31), encoded by 199.
- Dihydrolipolprotein + Nicotinamide adenine dinucleotide → H + Lipoylprotein + Nicotinamide adenine dinucleotide reduced in the cytosol. glycine cleavage complex (EC 1.8.1.4), encoded by 188.
- CO2 + H2O ⇌ H + Bicarbonate in the cytosol. carbonate dehydratase HCO3 equilibration reaction (EC 4.2.1.1), no gene assigned.
- Acetyl CoA + L Homoserine ⇌ O Acetyl L homoserine + Coenzyme A in the cytosol. Acetyl CoAL homoserine O acetyltransferase, encoded by 7.
- L Homoserine + Nicotinamide adenine dinucleotide phosphate ⇌ L Aspartate 4 semialdehyde + H + Nicotinamide adenine dinucleotide phosphate reduced in the cytosol. homoserine dehydrogenase NADPH (EC 1.1.1.3), encoded by 321.
- ATP + L Homoserine → ADP + H + O Phospho L homoserine in the cytosol. homoserine kinase (EC 2.7.1.39), encoded by 74 or 303.
- H2O + O Phospho L homoserine → Phosphate + L Threonine in the cytosol. threonine synthase (EC 4.2.3.1), encoded by 320.
- L Threonine → 2 Oxobutanoate + Ammonium in the cytosol. L threonine deaminase (EC 4.3.1.19), encoded by 320.
- ATP + L Threonine + tRNA Thr HOX → AMP + Diphosphate + L Threonyl tRNA Thr in the cytosol. Threonyl tRNA synthetase (EC 6.1.1.3), encoded by 197.
- ATP + L Isoleucine + tRNA Ile HOX → AMP + L Isoleucyl tRNA Ile + Diphosphate in the cytosol. Isoleucyl tRNA synthetase (EC 6.1.1.5), encoded by 288.
- 3 Carboxy 2 hydroxy 4 methylpentanoate + Nicotinamide adenine dinucleotide → 3 Carboxy 4 methyl 2 oxopentanoate + H + Nicotinamide adenine dinucleotide reduced in the cytosol. 3 isopropylmalate dehydrogenase (EC 1.1.1.85), encoded by 217.
- 3 Carboxy 4 methyl 2 oxopentanoate + H → 4 Methyl 2 oxopentanoate + CO2 in the cytosol. 2 Oxo 4 methyl 3 carboxypentanoate decarboxylation (EC 1.1.1.85), no gene assigned.
- 3 Carboxy 2 hydroxy 4 methylpentanoate ⇌ 2 Isopropylmaleate + H2O in the cytosol. 3 isopropylmalate dehydratase (EC 4.2.1.33), encoded by 93 and 94 and 218 and 219.
- ATP + L Leucine + tRNA Leu HOX → AMP + L Leucyl tRNA Leu + Diphosphate in the cytosol. Leucyl tRNA synthetase (EC 6.1.1.4), encoded by 46.
- 5 Methylthio 5 deoxy D ribose 1 phosphate ⇌ 5 Methylthio 5 deoxy D ribulose 1 phosphate in the cytosol. 5 methylthioribose 1 phosphate isomerase (EC 5.3.1.23), encoded by 118.
- 3 Phospho D glycerate + Nicotinamide adenine dinucleotide → 3 Phosphohydroxypyruvate + H + Nicotinamide adenine dinucleotide reduced in the cytosol. phosphoglycerate dehydrogenase (EC 1.1.1.95), encoded by 145.
- 3 Phospho D glycerate + Nicotinamide adenine dinucleotide ⇌ 3 Phosphohydroxypyruvate + H + Nicotinamide adenine dinucleotide reduced in the cytosol. phosphoglycerate dehydrogenase, encoded by 145.
- ATP + L Phenylalanine + tRNA Phe HOX → AMP + L Phenylalanyl tRNA Phe + Diphosphate in the cytosol. Phenylalanyl tRNA synthetase (EC 6.1.1.20), encoded by 53 and 54.
- ATP + GTP + H2O + Sulfate → Adenosine 5 phosphosulfate + GDP + Phosphate + Diphosphate in the cytosol. sulfate adenylyltransferase (EC 2.7.7.4), encoded by 282 or 343 or 237 or 283.
- H2O + N Succinyl LL 2 6 diaminoheptanedioate → LL 2 6 Diaminoheptanedioate + Succinate in the cytosol. succinyl diaminopimelate desuccinylase (EC 3.5.1.18), encoded by 198 or 127.
- LL 2 6 Diaminoheptanedioate ⇌ meso 2 6 Diaminoheptanedioate in the cytosol. diaminopimelate epimerase (EC 5.1.1.7), encoded by 191.
- meso 2 6 Diaminoheptanedioate + H → CO2 + L Lysine in the cytosol. diaminopimelate decarboxylase (EC 4.1.1.20), encoded by 124.
- 2 H + 2 Superoxide → Hydrogen peroxide + O2 in the cytosol. superoxide dismutase, encoded by 272.
- L Allo threonine → Acetaldehyde + Glycine in the cytosol. L allo threonine aldolase, encoded by 415.
- H + L Threonine O 3 phosphate → D 1 Aminopropan 2 ol O phosphate + CO2 in the cytosol. threonine phosphate decarboxylase, encoded by 165.
- ATP + tRNA Tyr HOX + L Tyrosine → AMP + Diphosphate + L Tyrosyl tRNA Tyr in the cytosol. Tyrosyl tRNA synthetase (EC 6.1.1.1), encoded by 147.
- ATP + tRNA Val HOX + L Valine → AMP + Diphosphate + L Valyl tRNA Val in the cytosol. Valyl tRNA synthetase (EC 6.1.1.9), encoded by 85.